One subsystem of GCF_000203855.3_ASM20385v3_genomic (zimmmermann-kogadeeva-group/GEMsembler), a genome-scale metabolic model of an organism or community that the file does not name: 4 reactions and 5 genes.

reaction | equation | compartment | EC | gene rule | PMID
(S)-malate:NAD+ oxidoreductase (decarboxylating) | NAD + L-Malate => CO2 + Pyruvate + NADH | cytosol | 1.1.1.38 | NC_004567.2_1015132_1016772 | -
oxaloacetate carboxy-lyase (pyruvate-forming) | H+ + Oxaloacetate => CO2 + Pyruvate | cytosol | 1.1.1.38 | (NC_004567.2_1930973_1927554 and NC_004567.2_1003215_1004306) or NC_004567.2_1015132_1016772 | -
Acetaldehyde:NADP+ oxidoreductase | H2O + NADP + Acetaldehyde => 2 H+ + NADPH + Acetate | cytosol | 1.2.1.4 | NC_004567.2_2751334_2752698 | -
6-Oxohexanoate:NADP oxidoreductase | H2O + NADP + 6-Oxohexanoate <=> 2 H+ + NADPH + Adipate | cytosol | 1.2.1.63 | NC_004567.2_2751340_2752707 | -

Genes: NC_004567.2_1015132_1016772, NC_004567.2_1930973_1927554, NC_004567.2_1003215_1004306, NC_004567.2_2751334_2752698, NC_004567.2_2751340_2752707

Subsystem: L-carnitine degradation III